Cardiolipin Biosynthesis CL(18:4(6Z,9Z,12Z,15Z)/18:1(9Z)/22:5(4Z,7Z,10Z,13Z,16Z)/22:5(7Z,10Z,13Z,16Z,19Z)) (SMP0660380)

Organism: Rattus norvegicus
Category: Metabolite Pathway / Metabolic

Description:
Cardiolipin (CL) is an important component of the inner mitochondrial membrane where it constitutes about 20% of the total lipid composition. It is essential for the optimal function of numerous enzymes that are involved in mitochondrial energy metabolism (Wikipedia). Cardiolipin biosynthesis occurs mainly in the mitochondria, but there also exists an alternative synthesis route for CDP-diacylglycerol that takes place in the endoplasmic reticulum. This second route may supplement this pathway. All membrane-localized enzymes are coloured dark green in the image. First, dihydroxyacetone phosphate (or glycerone phosphate) from glycolysis is used by the cytosolic enzyme glycerol-3-phosphate dehydrogenase [NAD(+)] to synthesize sn-glycerol 3-phosphate. Second, the mitochondrial outer membrane enzyme glycerol-3-phosphate acyltransferase esterifies an acyl-group to the sn-1 position of sn-glycerol 3-phosphate to form 1-acyl-sn-glycerol 3-phosphate (lysophosphatidic acid or LPA). Third, the enzyme 1-acyl-sn-glycerol-3-phosphate acyltransferase converts LPA into phosphatidic acid (PA or 1,2-diacyl-sn-glycerol 3-phosphate) by esterifying an acyl-group to the sn-2 position of the glycerol backbone. PA is then transferred to the inner mitochondrial membrane to continue cardiolipin synthesis. Fourth, magnesium-dependent phosphatidate cytidylyltransferase catalyzes the conversion of PA into CDP-diacylglycerol. Fifth, CDP-diacylglycerol--glycerol-3-phosphate 3-phosphatidyltransferase synthesizes phosphatidylglycerophosphate (PGP). Sixth, phosphatidylglycerophosphatase and protein-tyrosine phosphatase dephosphorylates PGP to form phosphatidylglycerol (PG). Last, cardiolipin synthase catalyzes the synthesis of cardiolipin by transferring a phosphatidyl group from a second CDP-diacylglycerol to PG. It requires a divalent metal cation cofactor.

References:
PMID 15057822, PMID 22673903, PMID 15489334, PMID 15632090